# Metabolic pathways - Altererythrobacter arenosus (part 4 of 4)
KEGG pathway altc01100
Organism: Altererythrobacter arenosus (Prokaryotes > Bacteria > Alphaproteobacteria > Altererythrobacter)
The steps and any description are KEGG's general ones. This genome's genes are matched to them by orthology.
Only part of this genome's gene assignments is listed here.

Further reactions:
Acetate <=> Acetyl adenylate. ATP + Acetate <=> Diphosphate + Acetyl adenylate (R00316, EC 6.2.1.1). Catalysed by acetyl-CoA synthetase: acs.
Acetyl adenylate <=> Acetyl-CoA. Acetyl adenylate + CoA <=> AMP + Acetyl-CoA (R00236, EC 6.2.1.1). Catalysed by acetyl-CoA synthetase: acs.
Pyruvate <=> Acetyl-CoA. Pyruvate + CoA + NAD+ <=> Acetyl-CoA + CO2 + NADH + H+ (R00209, EC 1.2.1.104). Catalysed by pyruvate dehydrogenase E1 component subunit alpha: pdhA (P7228_14095); dihydrolipoyl dehydrogenase: lpdA.
Pyruvate <=> L-Cysteine. L-Cysteine + H2O <=> Hydrogen sulfide + Pyruvate + Ammonia (R00782, EC 4.4.1.13). Catalysed by cysteine-S-conjugate beta-lyase: metC.
L-Cystine <=> Thiocysteine. L-Cystine + H2O <=> Pyruvate + Ammonia + Thiocysteine (R02408, EC 4.4.1.13). Catalysed by cysteine-S-conjugate beta-lyase: metC.
Phosphoenolpyruvate <=> Pyruvate. Nucleoside triphosphate + Pyruvate <=> NDP + Phosphoenolpyruvate (R02320, EC 2.7.1.40). Catalysed by pyruvate kinase: pyk.
Oxaloacetate <=> L-Aspartate. L-Aspartate + H2O + Oxygen <=> Oxaloacetate + Ammonia + Hydrogen peroxide (R00357, EC 1.4.3.16). Catalysed by L-aspartate oxidase: nadB.
2-Oxoglutarate <=> Succinyl-CoA. 2-Oxoglutarate + CoA + NAD+ <=> Succinyl-CoA + CO2 + NADH + H+ (R08549, EC 1.2.1.105). Catalysed by 2-oxoglutarate dehydrogenase E1 component: P7228_11860; dihydrolipoyl dehydrogenase: lpdA; 2-oxoglutarate dehydrogenase E2 component (dihydrolipoamide succinyltransferase): odhB.
D-Glutamate <=> D-Glutamine. D-Glutamine + H2O <=> D-Glutamate + Ammonia (R01579, EC 3.5.1.2). Catalysed by phosphoribosylformylglycinamidine synthase subunit PurQ / glutaminase: purQ.
(S)-3-Hydroxyisobutyrate <=> (S)-Methylmalonate semialdehyde. (S)-3-Hydroxyisobutyrate + NAD+ <=> (S)-Methylmalonate semialdehyde + NADH + H+ (R05066, EC 1.1.1.31). Catalysed by 3-hydroxyisobutyrate dehydrogenase: mmsB (P7228_09235).
L-Phenylalanine <=> 2-Phenylacetamide. L-Phenylalanine + Oxygen <=> 2-Phenylacetamide + CO2 (R00698, EC 1.11.1.21). Catalysed by catalase-peroxidase: katG (P7228_08520).
L-Phenylalanine <=> Phenethylamine. L-Phenylalanine <=> Phenethylamine + CO2 (R00699, EC 4.1.1.28). Catalysed by aromatic-L-amino-acid/L-tryptophan decarboxylase: P7228_06890.
L-Phenylalanine <=> L-Tyrosine. Tetrahydrobiopterin + L-Phenylalanine + Oxygen <=> Dihydrobiopterin + L-Tyrosine + H2O (R01795, EC 1.14.16.1). Catalysed by phenylalanine-4-hydroxylase: phhA (P7228_05235).
4-Coumaryl alcohol <=> p-Hydroxyphenyl lignin (R04007, EC 1.11.1.21). Catalysed by catalase-peroxidase: katG.
Coniferyl alcohol <=> Guaiacyl lignin (R02596, EC 1.11.1.21). Catalysed by catalase-peroxidase: katG.
Sinapyl alcohol <=> Syringyl lignin (R03919, EC 1.11.1.21). Catalysed by catalase-peroxidase: katG.
Itaconate <=> Itaconyl-CoA. ATP + Itaconate + CoA <=> ADP + Orthophosphate + Itaconyl-CoA (R02404, EC 6.2.1.5). Catalysed by succinyl-CoA synthetase alpha subunit: sucD; succinyl-CoA synthetase beta subunit: sucC.
GTP <=> GMP. GTP + H2O <=> GMP + Diphosphate (R00426, EC 3.6.1.9). Catalysed by nucleoside triphosphate diphosphatase: mazG.
GDP <=> GTP. GTP + Pyruvate <=> GDP + Phosphoenolpyruvate (R00430, EC 2.7.1.40). Catalysed by pyruvate kinase: pyk.
Xanthosine 5'-phosphate <=> Xanthosine. Xanthosine 5'-phosphate + H2O <=> Xanthosine + Orthophosphate (R02719, EC 3.1.3.5). Catalysed by 5'/3'-nucleotidase: surE.
dGTP <=> dGMP. dGTP + H2O <=> dGMP + Diphosphate (R01855, EC 3.6.1.-). Catalysed by XTP/dITP diphosphohydrolase: rdgB (P7228_13745).
Deoxyguanosine <=> dGMP. dGMP + H2O <=> Deoxyguanosine + Orthophosphate (R01968, EC 3.1.3.5). Catalysed by 5'/3'-nucleotidase: surE.
Tetrahydrofolate <=> 10-Formyltetrahydrofolate. L-Methionyl-tRNA + 10-Formyltetrahydrofolate <=> Tetrahydrofolate + N-Formylmethionyl-tRNA (R03940, EC 2.1.2.9). Catalysed by methionyl-tRNA formyltransferase: fmt (P7228_02365).
Tetrahydrofolate <=> 5,10-Methenyltetrahydrofolate. 5'-Phosphoribosylglycinamide + 5,10-Methenyltetrahydrofolate + H2O <=> 5'-Phosphoribosyl-N-formylglycinamide + Tetrahydrofolate (R04326, EC 2.1.2.2). Catalysed by phosphoribosylglycinamide formyltransferase 1: purN.
AMP <=> Adenine. AMP + H2O <=> Adenine + D-Ribose 5-phosphate (R00182, EC 3.2.2.4). Catalysed by AMP nucleosidase: P7228_12480.
Adenosine <=> Adenine. Adenosine + Orthophosphate <=> Adenine + alpha-D-Ribose 1-phosphate (R01561, EC 2.4.2.1). Catalysed by purine-nucleoside/S-methyl-5'-thioadenosine phosphorylase / adenosine deaminase: pgeF.
ATP <=> AMP. ATP + H2O <=> AMP + Diphosphate (R00087, EC 3.6.1.9). Catalysed by nucleoside triphosphate diphosphatase: mazG.
dATP <=> dADP. dATP + Pyruvate <=> dADP + Phosphoenolpyruvate (R01138, EC 2.7.1.40). Catalysed by pyruvate kinase: pyk.
dADP <=> dAMP. ATP + dAMP <=> ADP + dADP (R01547, EC 2.7.4.3). Catalysed by adenylate kinase: P7228_11775.
dAMP <=> Deoxyadenosine. dAMP + H2O <=> Deoxyadenosine + Orthophosphate (R02088, EC 3.1.3.5). Catalysed by 5'/3'-nucleotidase: surE.
Methanethiol <=> Dimethyl sulfide. S-Adenosyl-L-methionine + Methanethiol <=> S-Adenosyl-L-homocysteine + Dimethyl sulfide (R11546, EC 2.1.1.334). Catalysed by methanethiol S-methyltransferase: P7228_10860.
Dimethylallyl diphosphate <=> tRNA containing 6-isopentenyladenosine. Dimethylallyl diphosphate + tRNA adenine <=> Diphosphate + tRNA containing 6-isopentenyladenosine (R01122, EC 2.5.1.75). Catalysed by tRNA dimethylallyltransferase: miaA (P7228_13225).
3-Methyl-2-oxobutanoic acid <=> L-Valine. L-Valine + H2O + NAD+ <=> 3-Methyl-2-oxobutanoic acid + Ammonia + NADH + H+ (R01434, EC 1.4.1.9). Catalysed by leucine dehydrogenase: P7228_15975.
(S)-3-Methyl-2-oxopentanoic acid <=> L-Isoleucine. L-Isoleucine + NAD+ + H2O <=> (S)-3-Methyl-2-oxopentanoic acid + Ammonia + NADH + H+ (R02196, EC 1.4.1.9). Catalysed by leucine dehydrogenase: P7228_15975.
beta-D-Glucose <=> beta-D-Glucose 6-phosphate. ATP + beta-D-Glucose <=> ADP + beta-D-Glucose 6-phosphate (R01600, EC 2.7.1.2). Catalysed by glucokinase: glk.
CTP <=> CMP. CTP + H2O <=> CMP + Diphosphate (R00515, EC 3.6.1.9). Catalysed by nucleoside triphosphate diphosphatase: mazG.
CMP <=> Cytidine. CMP + H2O <=> Cytidine + Orthophosphate (R00511, EC 3.1.3.5). Catalysed by 5'/3'-nucleotidase: surE.
CDP <=> CMP. ATP + CMP <=> ADP + CDP (R00512, EC 2.7.4.25). Catalysed by CMP/dCMP kinase: P7228_12320.
dCTP <=> dUTP. dCTP + H2O <=> dUTP + Ammonia (R02325, EC 3.5.4.13). Catalysed by dCTP deaminase: dcd (P7228_04580).
dUDP <=> dUMP. ATP + dUMP <=> ADP + dUDP (R02098, EC 2.7.4.9). Catalysed by dTMP kinase: tmk.
L-Serine <=> 5,10-Methylenetetrahydromethanopterin. L-Serine + 5,6,7,8-Tetrahydromethanopterin <=> 5,10-Methylenetetrahydromethanopterin + Glycine + H2O (R09099, EC 2.1.2.1). Catalysed by glycine hydroxymethyltransferase: glyA.
Chitobiose <=> N-Acetyl-D-glucosamine. Chitobiose + H2O <=> 2 N-Acetyl-D-glucosamine (R00022, EC 3.2.1.52). Catalysed by beta-N-acetylhexosaminidase: nagZ (P7228_02910).
Uroporphyrinogen I <=> Coproporphyrinogen I. Uroporphyrinogen I <=> Coproporphyrinogen I + 4 CO2 (R04972, EC 4.1.1.37). Catalysed by uroporphyrinogen decarboxylase: hemE.
UMP <=> UTP. UTP + H2O <=> UMP + Diphosphate (R00662, EC 3.6.1.9). Catalysed by nucleoside triphosphate diphosphatase: mazG.
UMP <=> Uridine. UMP + H2O <=> Uridine + Orthophosphate (R00963, EC 3.1.3.5). Catalysed by 5'/3'-nucleotidase: surE.
Thiamin diphosphate <=> Thiamin monophosphate. Thiamin diphosphate + H2O <=> Thiamin monophosphate + Orthophosphate (R00615, EC 3.6.1.-). Catalysed by ribosome biogenesis GTPase / thiamine phosphate phosphatase: rsgA.
Thiamin diphosphate <=> Thiamin triphosphate. Thiamin diphosphate + ADP <=> Thiamin triphosphate + AMP (R11319, EC 2.7.4.3). Catalysed by adenylate kinase: P7228_11775.
UDP-N-acetylmuramoyl-L-alanyl-gamma-D-glutamyl-meso-2,6-diaminopimelate <=> UDP-N-acetylmuramoyl-L-alanyl-D-glutamyl-6-carboxy-L-lysyl-D-alanyl-D-alanine. ATP + UDP-N-acetylmuramoyl-L-alanyl-gamma-D-glutamyl-meso-2,6-diaminopimelate + D-Alanyl-D-alanine <=> ADP + Orthophosphate + UDP-N-acetylmuramoyl-L-alanyl-D-glutamyl-6-carboxy-L-lysyl-D-alanyl-D-alanine (R04617, EC 6.3.2.10). Catalysed by UDP-N-acetylmuramoyl-tripeptide--D-alanyl-D-alanine ligase: murF (P7228_02700).
UDP-N-acetylmuramoyl-L-alanyl-D-glutamyl-6-carboxy-L-lysyl-D-alanyl-D-alanine <=> Undecaprenyl-diphospho-N-acetylmuramoyl-L-alanyl-D-glutamyl-meso-2,6-diaminopimeloyl-D-alanyl-D-alanine. UDP-N-acetylmuramoyl-L-alanyl-D-glutamyl-6-carboxy-L-lysyl-D-alanyl-D-alanine + di-trans,poly-cis-Undecaprenyl phosphate <=> UMP + Undecaprenyl-diphospho-N-acetylmuramoyl-L-alanyl-D-glutamyl-meso-2,6-diaminopimeloyl-D-alanyl-D-alanine (R05630, EC 2.7.8.13). Catalysed by phospho-N-acetylmuramoyl-pentapeptide-transferase: mraY (P7228_02695).
Undecaprenyl-diphospho-N-acetylmuramoyl-L-alanyl-D-glutamyl-meso-2,6-diaminopimeloyl-D-alanyl-D-alanine <=> Undecaprenyl-diphospho-N-acetylmuramoyl-(N-acetylglucosamine)-L-alanyl-D-glutamyl-meso-2,6-diaminopimeloyl-D-alanyl-D-alanine. Undecaprenyl-diphospho-N-acetylmuramoyl-L-alanyl-D-glutamyl-meso-2,6-diaminopimeloyl-D-alanyl-D-alanine + UDP-N-acetyl-alpha-D-glucosamine <=> Undecaprenyl-diphospho-N-acetylmuramoyl-(N-acetylglucosamine)-L-alanyl-D-glutamyl-meso-2,6-diaminopimeloyl-D-alanyl-D-alanine + UDP (R05032, EC 2.4.1.227). Catalysed by UDP-N-acetylglucosamine--N-acetylmuramyl-(pentapeptide) pyrophosphoryl-undecaprenol N-acetylglucosamine transferase: murG (P7228_02680).
UDP-glucose <=> D-Glucose 1-phosphate. UDP-glucose + H2O <=> UMP + D-Glucose 1-phosphate (R00287, EC 3.6.1.9). Catalysed by nucleoside triphosphate diphosphatase: mazG.
alpha,alpha'-Trehalose 6-phosphate <=> alpha,alpha-Trehalose. alpha,alpha'-Trehalose 6-phosphate + H2O <=> alpha,alpha-Trehalose + Orthophosphate (R02778, EC 3.1.3.12). Catalysed by trehalose 6-phosphate phosphatase: otsB (P7228_01585).
L-Formylkynurenine <=> Formylanthranilate. L-Formylkynurenine + H2O <=> Formylanthranilate + L-Alanine (R03936, EC 3.7.1.3). Catalysed by kynureninase: kynU.
Formylanthranilate <=> Anthranilate. Formylanthranilate + H2O <=> Formate + Anthranilate (R00988, EC 3.5.1.9). Catalysed by arylformamidase: kynB.
Anthranilate <=> L-Kynurenine. L-Kynurenine + H2O <=> Anthranilate + L-Alanine (R00987, EC 3.7.1.3). Catalysed by kynureninase: kynU.
3-Hydroxyanthranilate <=> Cinnavalininate. 2 3-Hydroxyanthranilate + 4 Oxygen <=> Cinnavalininate + 2 Superoxide + 2 Hydrogen peroxide + 2 H+ (R02670, EC 1.11.1.21). Catalysed by catalase-peroxidase: katG.
Nicotinate D-ribonucleotide <=> Deamino-NAD+. Deamino-NAD+ + H2O <=> AMP + Nicotinate D-ribonucleotide (R03004, EC 3.6.1.22, 3.6.1.9). Catalysed by NAD+ diphosphatase: nudC (P7228_11170); nucleoside triphosphate diphosphatase: mazG.
Nicotinate D-ribonucleotide <=> Nicotinate D-ribonucleoside. Nicotinate D-ribonucleotide + H2O <=> Nicotinate D-ribonucleoside + Orthophosphate (R03346, EC 3.1.3.5). Catalysed by 5'/3'-nucleotidase: surE.
NAD+ <=> NADP+. NADPH + NAD+ + H+ <=> NADP+ + NADH + H+ (R13176, EC 7.1.1.1). Catalysed by proton-translocating NAD(P)+ transhydrogenase subunit beta: P7228_02125.
dGDP <=> dGTP. dGTP + Pyruvate <=> dGDP + Phosphoenolpyruvate (R01858, EC 2.7.1.40). Catalysed by pyruvate kinase: pyk.
dGDP <=> dGMP. ATP + dGMP <=> ADP + dGDP (R02090, EC 2.7.4.8). Catalysed by guanylate kinase: gmk.
dCDP <=> dCMP. ATP + dCMP <=> ADP + dCDP (R01665, EC 2.7.4.25). Catalysed by CMP/dCMP kinase: P7228_12320.
4-Methyl-2-oxopentanoate <=> L-Leucine. L-Leucine + H2O + NAD+ <=> 4-Methyl-2-oxopentanoate + Ammonia + NADH + H+ (R01088, EC 1.4.1.9). Catalysed by leucine dehydrogenase: P7228_15975.
L-Alanine <=> Pyruvate. L-Alanine + NAD+ + H2O <=> Pyruvate + Ammonia + NADH + H+ (R00396, EC 1.4.1.1). Catalysed by alanine dehydrogenase: ald (P7228_10490).
L-Alanine <=> D-Alanine (R00401, EC 5.1.1.1). Catalysed by alanine racemase: alr (P7228_13830).
Formate <=> CO2. Formate + NAD+ <=> H+ + CO2 + NADH (R00519, EC 1.17.1.9). Catalysed by formate dehydrogenase major subunit: fdhF (P7228_15240); formate dehydrogenase iron-sulfur subunit: P7228_15245.
Indole <=> L-Tryptophan. L-Serine + Indole <=> L-Tryptophan + H2O (R00674, EC 4.2.1.20). Catalysed by tryptophan synthase alpha chain: trpA.
Pyridoxal phosphate <=> Pyridoxamine phosphate. Pyridoxamine phosphate + H2O + Oxygen <=> Pyridoxal phosphate + Ammonia + Hydrogen peroxide (R00277, EC 1.4.3.5). Catalysed by pyridoxamine 5'-phosphate oxidase: pdxH.
O-Phospho-L-serine <=> L-Cysteine. O-Phospho-L-serine + Hydrogen sulfide <=> L-Cysteine + Orthophosphate (R07274, EC 2.5.1.47). Catalysed by cysteine synthase: cysK.
Thymidine <=> dTMP. ATP + Thymidine <=> ADP + dTMP (R01567, EC 2.7.1.21). Catalysed by thymidine kinase: P7228_01775.
dTTP <=> dTMP. dTTP + H2O <=> dTMP + Diphosphate (R11323, EC 3.6.1.9). Catalysed by nucleoside triphosphate diphosphatase: mazG.
Thymidine <=> dTMP. dTMP + H2O <=> Thymidine + Orthophosphate (R01569, EC 3.1.3.5). Catalysed by 5'/3'-nucleotidase: surE.
3-Oxopimeloyl-CoA <=> Glutaryl-CoA. 3-Oxopimeloyl-CoA + CoA <=> Glutaryl-CoA + Acetyl-CoA (R05586, EC 2.3.1.16). Catalysed by acetyl-CoA acyltransferase: P7228_05280.
Tetrahydrobiopterin <=> 4a-Hydroxytetrahydrobiopterin. L-Phenylalanine + Tetrahydrobiopterin + Oxygen <=> L-Tyrosine + 4a-Hydroxytetrahydrobiopterin (R07211, EC 1.14.16.1). Catalysed by phenylalanine-4-hydroxylase: phhA.
S-(Hydroxymethyl)glutathione <=> S-Formylglutathione. S-(Hydroxymethyl)glutathione + NAD+ <=> S-Formylglutathione + NADH + H+ (R06983, EC 1.1.1.284). Catalysed by S-(hydroxymethyl)glutathione dehydrogenase / alcohol dehydrogenase: P7228_10495.
S-Formylglutathione <=> Formate. S-Formylglutathione + H2O <=> Formate + Glutathione (R00527, EC 3.1.2.12). Catalysed by S-formylglutathione hydrolase: fghA (P7228_10510).
5-Oxoproline <=> L-Glutamate. ATP + 5-Oxoproline + 2 H2O <=> ADP + Orthophosphate + L-Glutamate (R00251, EC 3.5.2.9). Catalysed by 5-oxoprolinase (ATP-hydrolysing): P7228_10425.
Propanoate <=> Propanoyl-CoA. ATP + Propanoate + CoA <=> AMP + Diphosphate + Propanoyl-CoA (R00925, EC 6.2.1.1). Catalysed by acetyl-CoA synthetase: acs.
Agmatine <=> N-Carbamoylputrescine. Agmatine + H2O <=> N-Carbamoylputrescine + Ammonia (R01416, EC 3.5.3.12). Catalysed by agmatine deiminase: P7228_05455.
N-Carbamoylputrescine <=> Putrescine. N-Carbamoylputrescine + H2O <=> Putrescine + CO2 + Ammonia (R01152, EC 3.5.1.53). Catalysed by N-carbamoylputrescine amidase: aguB (P7228_04325).
5-Hydroxy-N-formylkynurenine <=> 5-Hydroxykynurenine. 5-Hydroxy-N-formylkynurenine + H2O <=> 5-Hydroxykynurenine + Formate (R04911, EC 3.5.1.9). Catalysed by arylformamidase: kynB.
3,4-Dihydroxymandelaldehyde <=> 3,4-Dihydroxyphenylethyleneglycol. 3,4-Dihydroxyphenylethyleneglycol + NAD+ <=> 3,4-Dihydroxymandelaldehyde + NADH + H+ (R04880, EC 1.1.1.1). Catalysed by S-(hydroxymethyl)glutathione dehydrogenase / alcohol dehydrogenase: P7228_10495.
L-Glutamate 5-semialdehyde <=> L-Glutamate. L-Glutamate 5-semialdehyde + NAD+ + H2O <=> L-Glutamate + NADH + H+ (R00245, EC 1.2.1.88). Catalysed by RHH-type transcriptional regulator, proline utilization regulon repressor / proline dehydrogenase / delta 1-pyrroline-5-carboxylate dehydrogenase: putA.
3'-Phosphoadenylyl sulfate <=> Adenylyl sulfate. 3'-Phosphoadenylyl sulfate + H2O <=> Adenylyl sulfate + Orthophosphate (R00508, EC 3.1.3.7). Catalysed by 3'(2'), 5'-bisphosphate nucleotidase: P7228_00905.
sn-Glycerol 3-phosphate <=> Glycerone phosphate. sn-Glycerol 3-phosphate + NAD+ <=> Glycerone phosphate + NADH + H+ (R00842, EC 1.1.1.94). Catalysed by glycerol-3-phosphate dehydrogenase (NAD(P)+): P7228_10565.
sn-Glycerol 3-phosphate <=> Glycerone phosphate. sn-Glycerol 3-phosphate + NADP+ <=> Glycerone phosphate + NADPH + H+ (R00844, EC 1.1.1.94). Catalysed by glycerol-3-phosphate dehydrogenase (NAD(P)+): P7228_10565.
sn-Glycerol 3-phosphate <=> Glycerol. ATP + Glycerol <=> ADP + sn-Glycerol 3-phosphate (R00847, EC 2.7.1.30). Catalysed by glycerol kinase: glpK (P7228_03585).
sn-Glycerol 3-phosphate <=> Glycerone phosphate. sn-Glycerol 3-phosphate + FAD <=> Glycerone phosphate + FADH2 (R00848, EC 1.1.5.3). Catalysed by glycerol-3-phosphate dehydrogenase: glpD (P7228_01765).
sn-Glycerol 3-phosphate <=> 1-Acyl-sn-glycerol 3-phosphate. Acyl phosphate + sn-Glycerol 3-phosphate <=> 1-Acyl-sn-glycerol 3-phosphate + Orthophosphate (R12241, EC 2.3.1.275). Catalysed by acyl phosphate:glycerol-3-phosphate acyltransferase: plsY (P7228_15100).
CDP-diacylglycerol <=> Phosphatidylglycerophosphate. CDP-diacylglycerol + sn-Glycerol 3-phosphate <=> CMP + Phosphatidylglycerophosphate (R01801, EC 2.7.8.5). Catalysed by CDP-diacylglycerol---glycerol-3-phosphate 3-phosphatidyltransferase: pgsA (P7228_15880).
D-Glucose 6-phosphate <=> D-Glucose. ATP + D-Glucose <=> ADP + D-Glucose 6-phosphate (R00299, EC 2.7.1.2). Catalysed by glucokinase: glk.
D-Glucose 6-phosphate <=> D-Fructose 6-phosphate (R00771, EC 5.3.1.9). Catalysed by glucose-6-phosphate isomerase: pgi.
Cys-Gly <=> Glycine + L-Cysteine. Cys-Gly + H2O <=> L-Cysteine + Glycine (R00899, EC 3.4.11.2). Catalysed by aminopeptidase N: pepN (P7228_06840).
R-S-Cysteinylglycine <=> S-Substituted L-cysteine. R-S-Cysteinylglycine + H2O <=> S-Substituted L-cysteine + Glycine (R04951, EC 3.4.11.2). Catalysed by aminopeptidase N: pepN.
Glutathione disulfide <=> Glutathione. 2 Glutathione + NADP+ <=> Glutathione disulfide + NADPH + H+ (R00115, EC 1.8.1.7). Catalysed by glutathione reductase (NADPH): gorA (P7228_15030).
Peptide <=> L-Proline. Peptide + H2O <=> L-Proline + Peptide (R00135, EC 3.4.11.5). Catalysed by proline iminopeptidase: pip (P7228_14170).
4-Hydroxy-2-oxoglutarate <=> Glyoxylate. 4-Hydroxy-2-oxoglutarate <=> Pyruvate + Glyoxylate (R00470, EC 4.1.3.42). Catalysed by 2-dehydro-3-deoxyphosphogluconate aldolase / (4S)-4-hydroxy-2-oxoglutarate aldolase: eda.
ITP <=> IMP. ITP + H2O <=> IMP + Diphosphate (R00720, EC 3.6.1.66). Catalysed by XTP/dITP diphosphohydrolase: rdgB; nucleoside triphosphate diphosphatase: mazG.
ITP <=> IDP. ATP + IDP <=> ADP + ITP (R00722, EC 2.7.4.6). Catalysed by nucleoside-diphosphate kinase: ndk.
Ethanol <=> Acetaldehyde. Ethanol + NAD+ <=> Acetaldehyde + NADH + H+ (R00754, EC 1.1.1.1). Catalysed by S-(hydroxymethyl)glutathione dehydrogenase / alcohol dehydrogenase: P7228_10495.
Acyl-[acyl-carrier protein] <=> trans-2,3-Dehydroacyl-[acyl-carrier protein]. Acyl-[acyl-carrier protein] + NADP+ <=> trans-2,3-Dehydroacyl-[acyl-carrier protein] + NADPH + H+ (R01404, EC 1.3.1.10). Catalysed by enoyl-[acyl-carrier protein] reductase I: fabI.
Deoxycytidine <=> dCMP. dCMP + H2O <=> Deoxycytidine + Orthophosphate (R01664, EC 3.1.3.5). Catalysed by 5'/3'-nucleotidase: surE.
Pyridoxal <=> Pyridoxamine. Pyridoxamine + H2O + Oxygen <=> Pyridoxal + Ammonia + Hydrogen peroxide (R01710, EC 1.4.3.5). Catalysed by pyridoxamine 5'-phosphate oxidase: pdxH.
Pyridoxal <=> Pyridoxine. Pyridoxine + Oxygen <=> Pyridoxal + Hydrogen peroxide (R01711, EC 1.4.3.5). Catalysed by pyridoxamine 5'-phosphate oxidase: pdxH.
Nicotinamide-beta-riboside <=> Nicotinamide D-ribonucleotide. Nicotinamide D-ribonucleotide + H2O <=> Nicotinamide-beta-riboside + Orthophosphate (R02323, EC 3.1.3.5). Catalysed by 5'/3'-nucleotidase: surE.
Nicotinamide D-ribonucleotide <=> NAD+. NAD+ + H2O <=> AMP + Nicotinamide D-ribonucleotide (R00103, EC 3.6.1.22, 3.6.1.9). Catalysed by NAD+ diphosphatase: nudC; nucleoside triphosphate diphosphatase: mazG.
Deoxyuridine <=> dUMP. ATP + Deoxyuridine <=> ADP + dUMP (R02099, EC 2.7.1.21). Catalysed by thymidine kinase: P7228_01775.
Deoxyuridine <=> dUMP. dUMP + H2O <=> Deoxyuridine + Orthophosphate (R02102, EC 3.1.3.5). Catalysed by 5'/3'-nucleotidase: surE.
beta-D-Fructose 6-phosphate <=> alpha-D-Glucose 6-phosphate. alpha-D-Glucose 6-phosphate <=> beta-D-Fructose 6-phosphate (R02740, EC 5.3.1.9). Catalysed by glucose-6-phosphate isomerase: pgi.
(3R)-3-Hydroxyacyl-[acyl-carrier protein] <=> trans-2,3-Dehydroacyl-[acyl-carrier protein]. (3R)-3-Hydroxyacyl-[acyl-carrier protein] <=> trans-2,3-Dehydroacyl-[acyl-carrier protein] + H2O (R10208, EC 4.2.1.59). Catalysed by 3-hydroxyacyl-[acyl-carrier-protein] dehydratase: fabZ.
UDP-N-acetylmuramoyl-L-alanine <=> UDP-N-acetylmuramoyl-L-alanyl-D-glutamate. ATP + UDP-N-acetylmuramoyl-L-alanine + D-Glutamate <=> ADP + Orthophosphate + UDP-N-acetylmuramoyl-L-alanyl-D-glutamate (R02783, EC 6.3.2.9). Catalysed by UDP-N-acetylmuramoylalanine--D-glutamate ligase: murD (P7228_02690).
UDP-N-acetylmuramoyl-L-alanyl-gamma-D-glutamyl-L-lysine <=> UDPMurNAc(oyl-L-Ala-D-gamma-Glu-L-Lys-D-Ala-D-Ala). ATP + UDP-N-acetylmuramoyl-L-alanyl-gamma-D-glutamyl-L-lysine + D-Alanyl-D-alanine <=> ADP + Orthophosphate + UDPMurNAc(oyl-L-Ala-D-gamma-Glu-L-Lys-D-Ala-D-Ala) (R04573, EC 6.3.2.10). Catalysed by UDP-N-acetylmuramoyl-tripeptide--D-alanyl-D-alanine ligase: murF.
UDPMurNAc(oyl-L-Ala-D-gamma-Glu-L-Lys-D-Ala-D-Ala) <=> MurAc(oyl-L-Ala-D-gamma-Glu-L-Lys-D-Ala-D-Ala)-diphospho-undecaprenol. UDPMurNAc(oyl-L-Ala-D-gamma-Glu-L-Lys-D-Ala-D-Ala) + di-trans,poly-cis-Undecaprenyl phosphate <=> UMP + MurAc(oyl-L-Ala-D-gamma-Glu-L-Lys-D-Ala-D-Ala)-diphospho-undecaprenol (R05629, EC 2.7.8.13). Catalysed by phospho-N-acetylmuramoyl-pentapeptide-transferase: mraY.
MurAc(oyl-L-Ala-D-gamma-Glu-L-Lys-D-Ala-D-Ala)-diphospho-undecaprenol <=> Undecaprenyl-diphospho-N-acetylmuramoyl-(N-acetylglucosamine)-L-alanyl-gamma-D-glutamyl-L-lysyl-D-alanyl-D-alanine. MurAc(oyl-L-Ala-D-gamma-Glu-L-Lys-D-Ala-D-Ala)-diphospho-undecaprenol + UDP-N-acetyl-alpha-D-glucosamine <=> Undecaprenyl-diphospho-N-acetylmuramoyl-(N-acetylglucosamine)-L-alanyl-gamma-D-glutamyl-L-lysyl-D-alanyl-D-alanine + UDP (R05662, EC 2.4.1.227). Catalysed by UDP-N-acetylglucosamine--N-acetylmuramyl-(pentapeptide) pyrophosphoryl-undecaprenol N-acetylglucosamine transferase: murG.
XTP <=> Xanthosine 5'-phosphate. XTP + H2O <=> Xanthosine 5'-phosphate + Diphosphate (R02720, EC 3.6.1.66). Catalysed by XTP/dITP diphosphohydrolase: rdgB.
3'-AMP <=> Adenosine. 3'-AMP + H2O <=> Adenosine + Orthophosphate (R01562, EC 3.1.3.6). Catalysed by 5'/3'-nucleotidase: surE.
3'-UMP <=> Uridine. 3'-UMP + H2O <=> Uridine + Orthophosphate (R01877, EC 3.1.3.6). Catalysed by 5'/3'-nucleotidase: surE.
Carbamate <=> Carbamoyl phosphate. ATP + Carbamate <=> ADP + Carbamoyl phosphate (R01395, EC 6.3.5.5). Catalysed by carbamoyl-phosphate synthase large subunit: carB; carbamoyl-phosphate synthase small subunit: carA.
D-Allose 6-phosphate <=> D-Allulose 6-phosphate (R09030, EC 5.3.1.6). Catalysed by ribose 5-phosphate isomerase B: rpiB.
Glutaminyl-tRNA <=> L-Glutamyl-tRNA(Gln). Glutaminyl-tRNA + L-Glutamate + Orthophosphate + ADP <=> L-Glutamyl-tRNA(Gln) + L-Glutamine + ATP + H2O (R03905, EC 6.3.5.7). Catalysed by aspartyl-tRNA(Asn)/glutamyl-tRNA(Gln) amidotransferase subunit A: gatA (P7228_03130); aspartyl-tRNA(Asn)/glutamyl-tRNA(Gln) amidotransferase subunit B: gatB (P7228_03115); aspartyl-tRNA(Asn)/glutamyl-tRNA(Gln) amidotransferase subunit C: gatC (P7228_03135).
3'-CMP <=> Cytidine. 3'-CMP + H2O <=> Cytidine + Orthophosphate (R02370, EC 3.1.3.6). Catalysed by 5'/3'-nucleotidase: surE.
5-Hydroxykynurenamine <=> 5-Hydroxykynurenine. 5-Hydroxykynurenamine + CO2 <=> 5-Hydroxykynurenine (R04909, EC 4.1.1.28). Catalysed by aromatic-L-amino-acid/L-tryptophan decarboxylase: P7228_06890.
L-Selenocystathionine <=> Selenohomocysteine. L-Selenocystathionine + H2O <=> Selenohomocysteine + Ammonia + Pyruvate (R04941, EC 4.4.1.13). Catalysed by cysteine-S-conjugate beta-lyase: metC.
L-Selenomethionine <=> Selenomethionyl-tRNA(Met). ATP + L-Selenomethionine + tRNA(Met) <=> AMP + Diphosphate + Selenomethionyl-tRNA(Met) (R04773, EC 6.1.1.10). Catalysed by methionyl-tRNA synthetase: metG (P7228_13935).
Guanosine 3'-phosphate <=> Guanosine. Guanosine 3'-phosphate + H2O <=> Guanosine + Orthophosphate (R02148, EC 3.1.3.6). Catalysed by 5'/3'-nucleotidase: surE.
trans-3-Chloroallyl aldehyde <=> trans-3-Chloro-2-propene-1-ol. trans-3-Chloro-2-propene-1-ol + NAD+ <=> trans-3-Chloroallyl aldehyde + NADH + H+ (R05233, EC 1.1.1.1). Catalysed by S-(hydroxymethyl)glutathione dehydrogenase / alcohol dehydrogenase: P7228_10495.
cis-3-Chloroallyl aldehyde <=> cis-3-Chloro-2-propene-1-ol. cis-3-Chloro-2-propene-1-ol + NAD+ <=> cis-3-Chloroallyl aldehyde + NADH + H+ (R05234, EC 1.1.1.1). Catalysed by S-(hydroxymethyl)glutathione dehydrogenase / alcohol dehydrogenase: P7228_10495.
(S)-2-Aminobutanoate <=> 2-Oxobutanoate. (S)-2-Aminobutanoate + 2-Oxoglutarate <=> 2-Oxobutanoate + L-Glutamate (R10991, EC 2.6.1.42). Catalysed by branched-chain amino acid aminotransferase: P7228_11380.
gamma-L-Glutamyl-L-2-aminobutyrate <=> Ophthalmate. ATP + gamma-L-Glutamyl-L-2-aminobutyrate + Glycine <=> ADP + Orthophosphate + Ophthalmate (R10994, EC 6.3.2.3). Catalysed by glutathione synthase: gshB.
Acyl-[acyl-carrier protein] <=> Acyl phosphate. Acyl-[acyl-carrier protein] + Orthophosphate <=> Acyl phosphate + Acyl-carrier protein (R12240, EC 2.3.1.274). Catalysed by phosphate acyltransferase: plsX (P7228_11115).
Acyl-[acyl-carrier protein] + Malonyl-[acyl-carrier protein] <=> 3-Oxoacyl-[acyl-carrier protein] + CO2 + Acyl-carrier protein (R02768, EC 2.3.1.179). Catalysed by 3-oxoacyl-[acyl-carrier-protein] synthase II: fabF.

Other genes on the map:
ccoN (P7228_09330): cytochrome c oxidase cbb3-type subunit I [K00404; EC 7.1.1.9]
ccoO (P7228_09325): cytochrome c oxidase cbb3-type subunit II [K00405]
ccoP (P7228_09315): cytochrome c oxidase cbb3-type subunit III [K00406]
petA (P7228_06850): ubiquinol-cytochrome c reductase iron-sulfur subunit [K00411; EC 7.1.1.8]
P7228_12280: F0F1 ATP synthase subunit A [K02108]
P7228_12295: hypothetical protein [K02109]
atpA (P7228_10955): F-type H+/Na+-transporting ATPase subunit alpha [K02111; EC 7.1.2.2, 7.2.2.1]
atpD (P7228_10945): F-type H+/Na+-transporting ATPase subunit beta [K02112; EC 7.1.2.2, 7.2.2.1]
P7228_10960: F0F1 ATP synthase subunit delta [K02113]
ctaD (P7228_00585): cytochrome c oxidase subunit I [K02274; EC 7.1.1.9]
coxB (P7228_00590): cytochrome c oxidase subunit II [K02275; EC 7.1.1.9]
mtgA (P7228_03310): peptidoglycan glycosyltransferase [K03814; EC 2.4.99.28]
mrdA (P7228_13485): penicillin-binding protein 2 [K05515; EC 3.4.16.4]

Modules complete in this genome:
Valine/isoleucine biosynthesis, pyruvate => valine / 2-oxobutanoate => isoleucine (M00019)
Cysteine biosynthesis, serine => cysteine (M00021)
Shikimate pathway, phosphoenolpyruvate + erythrose-4P => chorismate (M00022)
Tryptophan biosynthesis, chorismate => tryptophan (M00023)
Histidine biosynthesis, PRPP => histidine (M00026)
Ornithine biosynthesis, glutamate => ornithine (M00028)
De novo purine biosynthesis, PRPP + glutamine => IMP (M00048)
Adenine ribonucleotide biosynthesis, IMP => ADP,ATP (M00049)
Guanine ribonucleotide biosynthesis, IMP => GDP,GTP (M00050)
Cytochrome c oxidase, cbb3-type (M00156)
beta-Oxidation, acyl-CoA synthesis (M00086)
C1-unit interconversion, prokaryotes (M00140)
Histidine degradation, histidine => N-formiminoglutamate => glutamate (M00045)
NADH:quinone oxidoreductase, prokaryotes (M00144)
Succinate dehydrogenase, prokaryotes (M00149)
Citrate cycle, first carbon oxidation, oxaloacetate => 2-oxoglutarate (M00010)
Citrate cycle, second carbon oxidation, 2-oxoglutarate => oxaloacetate (M00011)
Glyoxylate cycle (M00012)
Glycolysis, core module involving three-carbon compounds (M00002)
Gluconeogenesis, oxaloacetate => fructose-6P (M00003)
Pentose phosphate pathway, non-oxidative phase, fructose-6P => ribose-5P (M00007)
Entner-Doudoroff pathway, glucose-6P => glyceraldehyde-3P + pyruvate (M00008)
Proline biosynthesis, glutamate => proline (M00015)
Lysine biosynthesis, succinyl-DAP pathway, aspartate => lysine (M00016)
Coenzyme A biosynthesis, pantothenate => CoA (M00120)
Cytochrome bc1 complex respiratory unit (M00151)
Cytochrome c oxidase, prokaryotes (M00155)
Isoleucine biosynthesis, threonine => 2-oxobutanoate => isoleucine (M00570)
F-type ATPase, prokaryotes and chloroplasts (M00157)
Leucine biosynthesis, 2-oxoisovalerate => 2-oxoisocaproate (M00432)
Fatty acid biosynthesis, elongation (M00083)
CAM (Crassulacean acid metabolism), dark (M00168)
Phosphatidylethanolamine (PE) biosynthesis, PA => PS => PE (M00093)
CAM (Crassulacean acid metabolism), light (M00169)
dTDP-L-Rha biosynthesis, Glc-1P => dTDP-L-Rha (M00793)
Lipoic acid biosynthesis, plants and bacteria, octanoyl-ACP => dihydrolipoyl-E2/H (M00881)
Pyrimidine deoxyribonucleotide biosynthesis, UDP => dTTP (M00938)
Proline degradation, proline => glutamate (M00970)
UDP-GlcNAc biosynthesis, prokaryotes, Fru-6P => UDP-GlcNAc (M00909)
UDP-MurNAc biosynthesis, Fru-6P => UDP-MurNAc (M00995)
UDP-ManNAcA biosynthesis, UDP-GlcNAc => UDP-ManNAcA (M01014)
Zeaxanthin biosynthesis, lycopene => beta-carotene => zeaxanthin (M01045)
